29361.42 (emmamglass/ProbioticsAndWomensHealth): Propanoate metabolism
Organism: Faecalimonas nexilis
5 reactions and 8 genes.
The model file names no subsystems; reactions are grouped by the subsystem or pathway that their identifiers have in BiGG, VMH, KEGG or MetaCyc, so a group may be only a fragment of its pathway.
Gene identifiers with a prefix, such as csh:Closa_0315, appear to be sequence matches in KEGG and can belong to other species.

reaction | equation | compartment | EC | gene rule | PMID
2-Oxobutanoate formate lyase | 2-Oxobutyrate + CoA <-> Propionyl-CoA + Formate | cytosol | 2.3.1.-, 2.3.1.54 | csh:Closa_0315 or pca:Pcar_1397 or rus:RBI_II00009 | -
PTAALT-RXN | Phosphate + Propionyl-CoA <-> Propionyl phosphate + CoA | cytosol | 2.3.1.-, 2.3.1.222, 2.3.1.8 | rgn:RGna_02000 | -
ATP:propanoate phosphotransferase | Propionate + ATP <-> ADP + Propionyl phosphate | cytosol | 2.7.2.1, 2.7.2.15 | csci:HDCHBGLK_02912 | -
Glycerone-Phosphate Phosphate-Lyase (Methylglyoxal-Forming) | Glycerone-phosphate -> Phosphate + 2-Oxopropanal | cytosol | 4.2.3.3 | csci:HDCHBGLK_03220 or csci:HDCHBGLK_03030 | -
Malonyl-Coa:Pyruvate Carboxytransferase | Pyruvate + Malonyl-CoA <-> Acetyl-CoA + Oxaloacetate | cytosol | 2.1.3.1 | ars:ADJ73_02380 | -

Genes: csh:Closa_0315, pca:Pcar_1397, rus:RBI_II00009, csci:HDCHBGLK_03220, csci:HDCHBGLK_03030, rgn:RGna_02000, ars:ADJ73_02380, csci:HDCHBGLK_02912